One subsystem of Nostoc-punctiforme (paromita98/RECONSTRUCTION-OF-GENOME-SCALE-METABOLIC-MODEL), a genome-scale metabolic model of Nostoc punctiforme: 5 reactions and 1 gene.

- H2O + TRHL => 2 D-Glucose in the cytosol. alpha,alpha-Trehalose glucohydrolase (EC 3.2.1.28), encoded by NC_010628_1_7060285_7061610.
- D-Glucose <=> beta-D-Glucose in the cytosol. D-glucose 1-epimerase (EC 5.1.3.3), no gene assigned.
- beta D-Galactose <=> Galactose in the cytosol. aldose-1-epimerase (EC 5.1.3.3), no gene assigned.
- H2O + TRHL => 2 ALPHA-D-GLUCOSE in the cytosol. R06103 (EC 3.2.1.28), encoded by NC_010628_1_7060285_7061610.
- H2O + TRHL => 2 beta-D-Glucose in the cytosol. Trehalase (EC 3.2.1.28), encoded by NC_010628_1_7060285_7061610.

Subsystem: trehalose degradation VI (periplasmic)